One subsystem of AGORA2 Blautia torques ERR2221189, a genome-scale metabolic model of Blautia torques ERR2221189, version 2.01: 5 reactions and 8 genes.

reaction | equation | compartment | EC | gene rule | PMID
glutamate racemase | D-Glutamate ⇌ L-glutamate | cytosol | 5.1.1.3 | ERR2221189.contigs.RAST.CDS.1866 | -
Glutamine Synthetase | ATP + L-glutamate + Ammonium → ADP + L-glutamine + H+ + phosphate | cytosol | 6.3.1.2 | (ERR2221189.contigs.RAST.CDS.2135 or ERR2221189.contigs.RAST.CDS.407) or ERR2221189.contigs.RAST.CDS.2130 | -
glutaminase | L-glutamine + H2O → L-glutamate + Ammonium | cytosol | 1.4.1.13, 1.4.7.1, 3.5.1.2, 3.5.1.38, 4.3.3.6, 6.3.4.2, 6.3.5.2, 6.3.5.4, 6.3.5.5 | ERR2221189.contigs.RAST.CDS.1444 | -
glutamate dehydrogenase (NADP) | L-glutamate + H2O + NADP+ ⇌ 2-Oxoglutarate + H+ + NADPH + Ammonium | cytosol | 1.4.1.4 | ERR2221189.contigs.RAST.CDS.1010 | -
L-Glutamate:NADP+ oxidoreductase (transaminating) | 2 L-glutamate + NADP+ ⇌ 2-Oxoglutarate + L-glutamine + H+ + NADPH | cytosol | 1.4.1.13 | (ERR2221189.contigs.RAST.CDS.2132 or ERR2221189.contigs.RAST.CDS.295) and unknown gene | -

Genes: ERR2221189.contigs.RAST.CDS.2135, ERR2221189.contigs.RAST.CDS.407, ERR2221189.contigs.RAST.CDS.2130, ERR2221189.contigs.RAST.CDS.1010, ERR2221189.contigs.RAST.CDS.1444, ERR2221189.contigs.RAST.CDS.2132, ERR2221189.contigs.RAST.CDS.295, ERR2221189.contigs.RAST.CDS.1866

Subsystem: Glutamate metabolism